A KEGG organism pathway
Organism: Staphylococcus aureus M1 (MRSA) (Prokaryotes > Bacteria > Bacilli > Staphylococcus)
Projected from a reference pathway through KEGG orthologs, so not all of it need apply to this organism.

Reaction sequence 1:
1. Acetyl-CoA <=> Acetyl phosphate. Acetyl-CoA + Orthophosphate <=> CoA + Acetyl phosphate (R00230, EC 2.3.1.8). Catalysed by phosphate acetyltransferase: BN843_5810.
2. Acetyl phosphate <=> Acetate. ATP + Acetate <=> ADP + Acetyl phosphate (R00315, EC 2.7.2.1). Catalysed by acetate kinase: BN843_17140.

Further reactions:
- L-Glutamate => 2-Oxoglutarate. L-Glutamate + NAD+ + H2O <=> 2-Oxoglutarate + Ammonia + NADH + H+ (R00243, EC 1.4.1.2). Catalysed by glutamate dehydrogenase: BN843_8630.
- Taurine => 5-L-Glutamyl-taurine. (5-L-Glutamyl)-peptide + Taurine <=> Peptide + 5-L-Glutamyl-taurine (R01687, EC 2.3.2.2). Catalysed by gamma-glutamyltranspeptidase / glutathione hydrolase: BN843_2080.
- L-Alanine <=> Pyruvate. L-Alanine + NAD+ + H2O <=> Pyruvate + Ammonia + NADH + H+ (R00396, EC 1.4.1.1). Catalysed by alanine dehydrogenase: BN843_13730, BN843_17120.

The pathway described above: Taurine and hypotaurine metabolism - Staphylococcus aureus M1 (MRSA)
KEGG pathway saum00430
Class: Metabolism > Metabolism of other amino acids

Modules complete in this genome:
- Phosphate acetyltransferase-acetate kinase pathway, acetyl-CoA => acetate (M00579)
